One subsystem of m_model (jdtibochab/coralme-models), a genome-scale metabolic model of an organism or community that the file does not name: 39 reactions and 61 genes.

1. allantoin transport in via proton symport
   Allantoin [extracellular space] + H+ [extracellular space] <-> Allantoin [cytosol] + H+ [cytosol]
   Genes: CLJU_c15350 or CLJU_c15320

2. L-arganine reversible transport via proton symport
   L-Arginine [extracellular space] + H+ [extracellular space] <-> L-Arginine [cytosol] + H+ [cytosol]
   Genes: (CLJU_c04750 and CLJU_c04760) or CLJU_c21450 or CLJU_c28050

3. cytosine transport in via proton symport
   Cytosine [extracellular space] + H+ [extracellular space] -> Cytosine [cytosol] + H+ [cytosol]
   Genes: CLJU_c27940 or CLJU_c19220

4. D-lactate transport via proton symport
   H+ [extracellular space] + D-Lactate [extracellular space] <-> H+ [cytosol] + D-Lactate [cytosol]
   Genes: CLJU_c21610

5. iron (II) transport via ABC system
   ATP [cytosol] + Fe2+ [extracellular space] + H2O [cytosol] -> ADP [cytosol] + Fe2+ [cytosol] + H+ [cytosol] + Phosphate [cytosol]
   Genes: (CLJU_c21650 and CLJU_c21660) or (CLJU_c13960 and CLJU_c13980)

6. D-galactonate transport via proton symport, reversible
   D-Galactonate [extracellular space] + H+ [extracellular space] <-> D-Galactonate [cytosol] + H+ [cytosol]
   Genes: CLJU_c13620

7. D-galacturonate transport via proton symport, reversible
   D-Galacturonate [[] + H+ [extracellular space] <-> D-Galacturonate [[] + H+ [cytosol]
   Genes: CLJU_c03870

8. D-glucuronate transport via proton symport, reversible
   D-Glucuronate [[] + H+ [extracellular space] <-> D-Glucuronate [[] + H+ [cytosol]
   Genes: CLJU_c03870

9. L-glutamate transport in via proton symport
   L-Glutamate [extracellular space] + H+ [extracellular space] -> L-Glutamate [cytosol] + H+ [cytosol]
   Genes: CLJU_c20790

10. Na+/glutamate symport
   L-Glutamate [extracellular space] + Sodium [extracellular space] -> L-Glutamate [cytosol] + Sodium [cytosol]
   Genes: CLJU_c20790

11. Glycine betaine transport via proton symport, reversible
   Glycine betaine [extracellular space] + H+ [extracellular space] <-> Glycine betaine [cytosol] + H+ [cytosol]
   Genes: CLJU_c27340 or CLJU_c27820

12. L-isoleucine reversible transport via proton symport
   H+ [extracellular space] + L-Isoleucine [extracellular space] <-> H+ [cytosol] + L-Isoleucine [cytosol]
   Genes: CLJU_c17740

13. L-leucine reversible transport via proton symport
   H+ [extracellular space] + L-Leucine [extracellular space] <-> H+ [cytosol] + L-Leucine [cytosol]
   Genes: CLJU_c17740

14. L-lysine reversible transport via proton symport
   H+ [extracellular space] + L-Lysine [extracellular space] <-> H+ [cytosol] + L-Lysine [cytosol]
   Genes: CLJU_c21810 or CLJU_c24360

15. maltohexaose transport via ABC system
   ATP [cytosol] + H2O [cytosol] + Maltohexaose [extracellular space] -> ADP [cytosol] + H+ [cytosol] + Maltohexaose [cytosol] + Phosphate [cytosol]
   Genes: CLJU_c16880

16. Maltotriose transport via ABC system, EC 3.6.3
   ATP [cytosol] + H2O [cytosol] + Maltotriose [[] -> ADP [cytosol] + H+ [cytosol] + Maltotriose [[] + Phosphate [cytosol]
   Genes: CLJU_c16880

17. maltose transport via ABC system, EC 3.6.3.19
   ATP [cytosol] + H2O [cytosol] + Maltose [extracellular space] -> ADP [cytosol] + H+ [cytosol] + Maltose [cytosol] + Phosphate [cytosol]
   Genes: CLJU_c16880

18. D-mannose transport via PEP:Pyr PTS
   D-Mannose [extracellular space] + Phosphoenolpyruvate [cytosol] -> D-Mannose 6-phosphate [cytosol] + Pyruvate [[]
   Genes: CLJU_c02950

19. magnesium transport in/out via permease (no H+)
   magnesium [cytosol] <-> magnesium [extracellular space]
   Genes: CLJU_c09130 or CLJU_c02970 or CLJU_c15990 or CLJU_c21890

20. manganese transport in via proton symport
   H+ [extracellular space] + Mn2+ [extracellular space] -> H+ [cytosol] + Mn2+ [cytosol]
   Genes: CLJU_c34340 or CLJU_c35850 or CLJU_c42390 or CLJU_c16000

21. sodium proton antiporter (H:NA is 2)
   2 H+ [extracellular space] + Sodium [cytosol] -> 2 H+ [cytosol] + Sodium [extracellular space]
   Genes: (CLJU_c08970 and CLJU_c08880) or (CLJU_c08970 and CLJU_c40350)

22. phosphate transport via ABC system, EC 3.6.3.27
   ATP [cytosol] + H2O [cytosol] + Phosphate [extracellular space] -> ADP [cytosol] + H+ [cytosol] + 2 Phosphate [cytosol]
   Genes: CLJU_c12420

23. phosphate reversible transport via symport
   H+ [extracellular space] + Phosphate [extracellular space] <-> H+ [cytosol] + Phosphate [cytosol]
   Genes: CLJU_c12450

24. Na+/Proline-L symporter
   Sodium [extracellular space] + L-Proline [extracellular space] -> Sodium [cytosol] + L-Proline [cytosol]
   Genes: CLJU_c20530

25. putrescine transport via ABC system, EC 3.6.3.31
   ATP [cytosol] + H2O [cytosol] + Putrescine [extracellular space] -> ADP [cytosol] + H+ [cytosol] + Phosphate [cytosol] + Putrescine [cytosol]
   Genes: CLJU_c21760 and CLJU_c21750 and CLJU_c21740 and CLJU_c21730

26. sulfate transport in via proton symport
   H+ [extracellular space] + Sulfate [extracellular space] -> H+ [cytosol] + Sulfate [cytosol]
   Genes: CLJU_c06120 or CLJU_c21180

27. spermidine transport via ABC system, EC 3.6.3.31
   ATP [cytosol] + H2O [cytosol] + Spermidine [extracellular space] -> ADP [cytosol] + H+ [cytosol] + Phosphate [cytosol] + Spermidine [cytosol]
   Genes: CLJU_c21760 and CLJU_c21750 and CLJU_c21740 and CLJU_c21730

28. sulfate transport via ABC system, EC 3.6.3.25
   ATP [cytosol] + H2O [cytosol] + Sulfate [extracellular space] -> ADP [cytosol] + H+ [cytosol] + Phosphate [cytosol] + Sulfate [cytosol]
   Genes: CLJU_c38570

29. taurine transport via ABC system, EC 3.6.3.36
   ATP [cytosol] + H2O [cytosol] + Taurine [[] -> ADP [cytosol] + H+ [cytosol] + Phosphate [cytosol] + Taurine [[]
   Genes: CLJU_c26510 and CLJU_c26520 and CLJU_c26530

30. L-tryptophan reversible transport via proton symport
   H+ [extracellular space] + L-Tryptophan [extracellular space] <-> H+ [cytosol] + L-Tryptophan [cytosol]
   Genes: CLJU_c29000

31. PBP substrate translocator
   Undecaprenyl-diphospho-N-acetylmuramoyl-(N-acetylglucosamine)-L-ala-D-glu-meso-2,6-diaminopimeloyl-D-ala-D-ala [cytosol] <-> Undecaprenyl-diphospho-N-acetylmuramoyl-(N-acetylglucosamine)-L-ala-D-glu-meso-2,6-diaminopimeloyl-D-ala-D-ala [extracellular space]
   Genes: CLJU_c10620

32. murein polymerizing transglycosylase 2 (three linked units)
   two linked disacharide pentapeptide murein units (uncrosslinked, middle of chain) + Undecaprenyl-diphospho-N-acetylmuramoyl-(N-acetylglucosamine)-L-ala-D-glu-meso-2,6-diaminopimeloyl-D-ala-D-ala -> H+ + three linked disacharide pentapeptide murein units (uncrosslinked, middle of chain) + Undecaprenyl diphosphate  (extracellular space)
   Genes: CLJU_c33940

33. murein polymerizing transglycosylase
   2 Undecaprenyl-diphospho-N-acetylmuramoyl-(N-acetylglucosamine)-L-ala-D-glu-meso-2,6-diaminopimeloyl-D-ala-D-ala -> 2 H+ + two linked disacharide pentapeptide murein units (uncrosslinked, middle of chain) + 2 Undecaprenyl diphosphate  (extracellular space)
   Genes: CLJU_c33940

34. murein crosslinking transpeptidase 1B:(A2pm->A2pm) (periplasm)
   two linked disacharide pentapeptide murein units (uncrosslinked, middle of chain) -> D-Alanyl-D-alanine + two disacharide linked murein units, pentapeptide corsslinked tripeptide (A2pm->A2pm) (middle of chain)  (extracellular space)
   Genes: CLJU_c33940

35. uracil transport in via proton symport
   H+ [extracellular space] + Uracil [extracellular space] -> H+ [cytosol] + Uracil [cytosol]
   Genes: CLJU_c10730 or CLJU_c23580 or CLJU_c15320

36. L-valine reversible transport via proton symport
   H+ [extracellular space] + L-Valine [extracellular space] <-> H+ [cytosol] + L-Valine [cytosol]
   Genes: CLJU_c17740

37. xanthine transport in via proton symport
   H+ [extracellular space] + Xanthine [extracellular space] -> H+ [cytosol] + Xanthine [cytosol]
   Genes: CLJU_c23850 or CLJU_c15130

38. D-xylose transport via ABC system
   ATP [cytosol] + H2O [cytosol] + D-Xylose [extracellular space] -> ADP [cytosol] + H+ [cytosol] + Phosphate [cytosol] + D-Xylose [cytosol]
   Genes: CLJU_c32270

39. zinc transport via ABC system, EC 3.6.3.5
   ATP [cytosol] + H2O [cytosol] + Zinc [extracellular space] -> ADP [cytosol] + H+ [cytosol] + Phosphate [cytosol] + Zinc [cytosol]
   Genes: (CLJU_c22200 and CLJU_c31800 and CLJU_c31790) or (CLJU_c04010 and CLJU_c31800 and CLJU_c31790) or (CLJU_c38160 and CLJU_c31800 and CLJU_c31790) or (CLJU_c37880 and CLJU_c31800 and CLJU_c31790)

Genes: CLJU_c15350, CLJU_c15320, CLJU_c04750, CLJU_c04760, CLJU_c21450, CLJU_c28050, CLJU_c27940, CLJU_c19220, CLJU_c21610, CLJU_c21650, CLJU_c21660, CLJU_c13960, CLJU_c13980, CLJU_c13620, CLJU_c03870, CLJU_c20790, CLJU_c27340, CLJU_c27820, CLJU_c17740, CLJU_c21810, CLJU_c24360, CLJU_c16880, CLJU_c02950, CLJU_c33940, CLJU_c09130, CLJU_c02970, CLJU_c15990, CLJU_c21890, CLJU_c34340, CLJU_c35850, CLJU_c42390, CLJU_c16000, CLJU_c08970, CLJU_c08880, CLJU_c40350, CLJU_c12420, CLJU_c12450, CLJU_c20530, CLJU_c21760, CLJU_c21750, CLJU_c21740, CLJU_c21730, CLJU_c06120, CLJU_c21180, CLJU_c38570, CLJU_c26510, CLJU_c26520, CLJU_c26530, CLJU_c29000, CLJU_c10620, CLJU_c10730, CLJU_c23580, CLJU_c23850, CLJU_c15130, CLJU_c32270, CLJU_c22200, CLJU_c31800, CLJU_c31790, CLJU_c04010, CLJU_c38160, CLJU_c37880

Subsystem: Membrane Transport